Pentose phosphate pathway in Burkholderia gladioli (strain BSR3)
Subsystem of Path2Models BMID000000140602, a genome-scale metabolic model of Burkholderia gladioli (strain BSR3). It holds 34 reactions and 62 genes.
The model assigns no subsystems; reactions are grouped by the KEGG pathway of their KEGG reaction, so a group may be only a fragment of its pathway. Arrows are two-way because the pipeline did not curate directions.

- D-fructofuranose 1,6-bisphosphate(4-) ⇌ D-glyceraldehyde 3-phosphate + glycerone phosphate in the intracellular. D-fructose-1,6-bisphosphate D-glyceraldehyde-3-phosphate-lyase (glycerone-phosphate-forming) (EC 4.1.2.13), encoded by bgla_1g33210 or MetaCyc_GHSQ_3394_MONOMER. KEGG R01068, R01070.
- pyruvate + D-glyceraldehyde 3-phosphate ⇌ 2-dehydro-3-deoxy-6-phosphonato-D-gluconate(3-) in the intracellular. 2-dehydro-3-deoxy-D-gluconate-6-phosphate D-glyceraldehyde-3-phosphate-lyase (EC 4.1.2.-, 4.1.2.14), encoded by bgla_1g05900. KEGG R05605.
- H(+) + 2-dehydro-3-deoxy-6-phosphonato-D-gluconate(3-) + ADP ⇌ ATP + 2-dehydro-3-deoxy-D-gluconate in the intracellular. ATP:2-dehydro-3-deoxy-D-gluconate 6-phosphotransferase (EC 2.7.1.45), encoded by bgla_1g22230 or bgla_1g22620. KEGG R01541.
- H2O + 2-dehydro-3-deoxy-6-phosphonato-D-gluconate(3-) ⇌ 6-phosphonatooxy-D-gluconate in the intracellular. 6-Phospho-D-gluconate hydro-lyase(2-dehydro-3-deoxy-6-phospho-D-gluconate-forming) (EC 4.2.1.12), encoded by bgla_1g05890 or MetaCyc_GHSQ_605_MONOMER. KEGG R02036.
- CO(2) + D-ribulose 5-phosphate(2-) + NADPH ⇌ 6-phosphonatooxy-D-gluconate + NADP(+) in the intracellular. 6-phospho-D-gluconate:NADP+ 2-oxidoreductase (decarboxylating) (EC 1.1.1.-, 1.1.1.44), encoded by bgla_2g18450 or MetaCyc_GHSQ_5817_MONOMER or MetaCyc_GHSQ_256_MONOMER. KEGG R01528.
- H2O + 6-O-phosphono-D-glucono-1,5-lactone ⇌ H(+) + 6-phosphonatooxy-D-gluconate in the intracellular. 6-Phospho-D-glucono-1,5-lactone lactonohydrolase (EC 3.1.1.31), encoded by bgla_1g08710 or bgla_2g07070 or bgla_2g11760 or MetaCyc_GHSQ_5146_MONOMER or MetaCyc_GHSQ_6385_MONOMER or MetaCyc_GHSQ_887_MONOMER or MetaCyc_GHSQ_1703_MONOMER. KEGG R02035.
- H(+) + 6-phosphonatooxy-D-gluconate + ADP ⇌ ATP + D-gluconate in the intracellular. ATP:D-Gluconate 6-phosphotransferase (EC 2.7.1.12), encoded by bgla_1g05920 or MetaCyc_GHSQ_608_MONOMER. KEGG R01737.
- H2O + D-glucono-1,5-lactone ⇌ H(+) + D-gluconate in the intracellular. D-Glucono-1,5-lactone lactonohydrolase (EC 3.1.1.17), encoded by bgla_1g13960 or bgla_2g26700 or MetaCyc_GHSQ_1424_MONOMER. KEGG R01519.
- H(+) + D-gluconate + FAD ⇌ H(+) + FADH2 + 2-dehydro-D-gluconate in the intracellular. D-Gluconate:(acceptor) 2-oxidoreductase (EC 1.1.99.3), encoded by bgla_2g10400 or bgla_1g22210. KEGG R01741.
- H(+) + 2-dehydro-D-gluconate + NADPH ⇌ D-gluconate + NADP(+) in the intracellular. D-gluconate:NADP+ 2-oxidoreductase (EC 1.1.1.215), encoded by bgla_1g22210 or bgla_2g10400 or MetaCyc_GHSQ_5010_MONOMER or MetaCyc_GHSQ_2260_MONOMER. KEGG R01739.
- H(+) + 6-O-phosphono-D-glucono-1,5-lactone + NADPH ⇌ NADP(+) + beta-D-glucose 6-phosphate(2-) in the intracellular. D-glucose-6-phosphate:NADP+ 1-oxidoreductase (EC 1.1.1.49), encoded by bgla_1g08720 or bgla_1g24570 or bgla_2g15640 or MetaCyc_GHSQ_5536_MONOMER or MetaCyc_GHSQ_888_MONOMER or MetaCyc_GHSQ_2499_MONOMER. KEGG R00835, R02736.
- alpha-D-glucose 6-phosphate(2-) ⇌ beta-D-glucose 6-phosphate(2-) in the intracellular. alpha-D-Glucose 6-phosphate ketol-isomerase (EC 5.1.3.15, 5.3.1.9), encoded by bgla_1g14720 or bgla_1g23850. KEGG R02739.
- H(+) + D-glucono-1,5-lactone + NADPH ⇌ beta-D-glucose + NADP(+) in the intracellular. beta-D-Glucose:NADP+ 1-oxoreductase (EC 1.1.1.119, 1.1.1.47), encoded by bgla_2g20240. KEGG R01521.
- H(+) + NADH(2-) + D-glucono-1,5-lactone ⇌ beta-D-glucose + NAD(+) in the intracellular. beta-D-Glucose:NAD+ 1-oxoreductase (EC 1.1.1.118, 1.1.1.47), encoded by bgla_2g20240. KEGG R01520.
- beta-D-glucose + dioxygen ⇌ hydrogen peroxide + D-glucono-1,5-lactone in the intracellular. beta-D-Glucose:oxygen 1-oxidoreductase (EC 1.1.3.4, 1.1.3.5), encoded by bgla_2g20240. KEGG R01522.
- D-glucono-1,5-lactone + Ubiquinol ⇌ D-glucopyranose + Ubiquinone in the intracellular. D-glucose:ubiquinone oxidoreductase (EC 1.1.5.2), encoded by bgla_2g13820. KEGG R06620.
- AH2 + D-glucono-1,5-lactone ⇌ D-glucopyranose + an oxidized electron acceptor in the intracellular. D-glucose:acceptor 1-oxidoreductase (EC 1.1.99.10, 1.1.99.35), encoded by bgla_2g13820. KEGG R00305.
- H2O + NADP(+) + D-glyceraldehyde 3-phosphate ⇌ 2 H(+) + 3-phospho-D-glycerate + NADPH in the intracellular. D-glyceraldehyde 3-phosphate:NADP+ oxidoreductase (EC 1.2.1.9), encoded by MetaCyc_GHSQ_589_MONOMER. KEGG R01058.
- D-glyceraldehyde 3-phosphate + acetaldehyde ⇌ 2-deoxy-D-ribofuranose 5-phosphate(2-) in the intracellular. 2-deoxy-D-ribose-5-phosphate acetaldehyde-lyase (D-glyceraldehyde-3-phosphate-forming) (EC 4.1.2.4), encoded by bgla_2g19580 or MetaCyc_GHSQ_5730_MONOMER or MetaCyc_GHSQ_5930_MONOMER. KEGG R01066.
- H(+) + 2-deoxy-D-ribofuranose 5-phosphate(2-) + ADP ⇌ ATP + Deoxyribose in the intracellular. R02750 (EC 2.7.1.15), encoded by bgla_1g19110 or bgla_2g10050 or bgla_2g19540. KEGG R02750.
- 2-deoxy-alpha-D-ribose 1-phosphate(2-) ⇌ 2-deoxy-D-ribofuranose 5-phosphate(2-) in the intracellular. 2-deoxy-D-ribose 1-phosphate 1,5-phosphomutase (EC 5.4.2.7), encoded by bgla_2g17560 or MetaCyc_GHSQ_5728_MONOMER. KEGG R02749.
- sedoheptulose 7-phosphate(2-) + D-glyceraldehyde 3-phosphate ⇌ D-xylulose 5-phosphate(2-) + D-ribose 5-phosphate in the intracellular. Sedoheptulose-7-phosphate:D-glyceraldehyde-3-phosphate glycolaldehyde transferase (EC 2.2.1.1), encoded by bgla_1g05720 or bgla_2g16290 or MetaCyc_GHSQ_5601_MONOMER or MetaCyc_GHSQ_588_MONOMER. KEGG R01641.
- H(+) + AMP + 5-phosphoribosyl diphosphate ⇌ ATP + D-ribose 5-phosphate in the intracellular. ATP:D-ribose-5-phosphate diphosphotransferase (EC 2.7.6.1), encoded by bgla_1g34980 or MetaCyc_GHSQ_3573_MONOMER. KEGG R01049.
- alpha-D-ribose 1-phosphate(2-) ⇌ D-ribose 5-phosphate in the intracellular. D-Ribose 1,5-phosphomutase (EC 5.4.2.2, 5.4.2.7), encoded by bgla_2g17560 or bgla_1g08080 or MetaCyc_GHSQ_5728_MONOMER. KEGG R01057.
- H(+) + ADP + D-ribose 5-phosphate ⇌ ATP + beta-D-ribose in the intracellular. ATP:D-ribose 5-phosphotransferase (EC 2.7.1.15), encoded by bgla_1g19110 or bgla_2g10050 or bgla_2g19540. KEGG R01051.
- D-ribulose 5-phosphate(2-) ⇌ D-ribose 5-phosphate in the intracellular. D-ribose-5-phosphate aldose-ketose-isomerase (EC 5.3.1.20, 5.3.1.6), encoded by bgla_1g18490 or MetaCyc_GHSQ_1885_MONOMER. KEGG R01056.
- D-xylulose 5-phosphate(2-) ⇌ D-ribulose 5-phosphate(2-) in the intracellular. D-Ribulose-5-phosphate 3-epimerase (EC 5.1.3.1), encoded by bgla_1g04780 or MetaCyc_GHSQ_487_MONOMER. KEGG R01529.
- D-xylulose 5-phosphate(2-) + D-erythrose 4-phosphate(2-) ⇌ D-glyceraldehyde 3-phosphate + beta-D-fructofuranose 6-phosphate(2-) in the intracellular. D-Fructose 6-phosphate:D-glyceraldehyde-3-phosphate glycolaldehyde transferase (EC 2.2.1.1), encoded by bgla_1g05720 or bgla_2g16290 or MetaCyc_GHSQ_5601_MONOMER or MetaCyc_GHSQ_588_MONOMER. KEGG R01067, R01830.
- D-erythrose 4-phosphate(2-) + beta-D-fructofuranose 6-phosphate(2-) ⇌ sedoheptulose 7-phosphate(2-) + D-glyceraldehyde 3-phosphate in the intracellular. sedoheptulose-7-phosphate:D-glyceraldehyde-3-phosphate glyceronetransferase (EC 2.2.1.2), encoded by bgla_1g30220 or MetaCyc_GHSQ_3082_MONOMER. KEGG R01827, R08575.
- H2O + D-fructofuranose 1,6-bisphosphate(4-) ⇌ beta-D-fructofuranose 6-phosphate(2-) + phosphate in the intracellular. D-Fructose-1,6-bisphosphate 1-phosphohydrolase (EC 3.1.3.11), encoded by bgla_1g09250 or MetaCyc_GHSQ_946_MONOMER. KEGG R00762, R04780.
- beta-D-fructofuranose 6-phosphate(2-) ⇌ alpha-D-glucose 6-phosphate(2-) in the intracellular. alpha-D-Glucose 6-phosphate ketol-isomerase (EC 5.3.1.9), encoded by bgla_1g14720 or bgla_1g23850 or MetaCyc_GHSQ_2424_MONOMER. KEGG R02740.
- H(+) + D-fructofuranose 1,6-bisphosphate(4-) + ADP ⇌ ATP + beta-D-fructofuranose 6-phosphate(2-) in the intracellular. ATP:D-fructose-6-phosphate 1-phosphotransferase (EC 2.7.1.11), encoded by bgla_1g09250. KEGG R00756, R04779.
- H(+) + AMP + D-fructofuranose 1,6-bisphosphate(4-) ⇌ ADP + beta-D-fructofuranose 6-phosphate(2-) in the intracellular. ADP:D-fructose-6-phosphate 1-phosphotransferase (EC 2.7.1.146), encoded by bgla_1g09250. KEGG R05805, R09084.
- H(+) + 2-phospho-D-glycerate + ADP ⇌ D-glycerate + ATP in the intracellular. ATP:(R)-glycerate 2-phosphotransferase (EC 2.7.1.165, 2.7.1.31), encoded by MetaCyc_GHSQ_2436_MONOMER. KEGG R08572.

Genes: bgla_1g33210, MetaCyc_GHSQ_3394_MONOMER, bgla_1g09250, MetaCyc_GHSQ_946_MONOMER, bgla_1g14720, bgla_1g23850, MetaCyc_GHSQ_2424_MONOMER, bgla_1g05900, bgla_1g19110, bgla_2g10050, bgla_2g19540, bgla_2g17560, MetaCyc_GHSQ_5728_MONOMER, bgla_2g19580, MetaCyc_GHSQ_5730_MONOMER, MetaCyc_GHSQ_5930_MONOMER, bgla_1g34980, MetaCyc_GHSQ_3573_MONOMER, bgla_1g08080, bgla_1g05720, bgla_2g16290, MetaCyc_GHSQ_5601_MONOMER, MetaCyc_GHSQ_588_MONOMER, bgla_1g18490, MetaCyc_GHSQ_1885_MONOMER, bgla_1g04780, MetaCyc_GHSQ_487_MONOMER, bgla_2g18450, MetaCyc_GHSQ_5817_MONOMER, MetaCyc_GHSQ_256_MONOMER, bgla_1g08710, bgla_2g07070, bgla_2g11760, MetaCyc_GHSQ_5146_MONOMER, MetaCyc_GHSQ_6385_MONOMER, MetaCyc_GHSQ_887_MONOMER, MetaCyc_GHSQ_1703_MONOMER, bgla_1g08720, bgla_1g24570, bgla_2g15640, MetaCyc_GHSQ_5536_MONOMER, MetaCyc_GHSQ_888_MONOMER, MetaCyc_GHSQ_2499_MONOMER, bgla_1g22230, bgla_1g22620, bgla_1g05890, MetaCyc_GHSQ_605_MONOMER, bgla_1g05920, MetaCyc_GHSQ_608_MONOMER, bgla_1g13960, bgla_2g26700, MetaCyc_GHSQ_1424_MONOMER, bgla_2g13820, bgla_2g20240, bgla_2g10400, bgla_1g22210, bgla_1g30220, MetaCyc_GHSQ_3082_MONOMER, MetaCyc_GHSQ_5010_MONOMER, MetaCyc_GHSQ_2260_MONOMER, MetaCyc_GHSQ_2436_MONOMER, MetaCyc_GHSQ_589_MONOMER